Cardiolipin Biosynthesis CL(22:6(4Z,7Z,10Z,13Z,16Z,19Z)/14:0/18:1(9Z)/22:5(4Z,7Z,10Z,13Z,16Z)) (SMP0308727)

Organism: Mus musculus
Category: Metabolite Pathway / Metabolic

Description:
Cardiolipin (CL) is an important component of the inner mitochondrial membrane where it constitutes about 20% of the total lipid composition. It is essential for the optimal function of numerous enzymes that are involved in mitochondrial energy metabolism (Wikipedia). Cardiolipin biosynthesis occurs mainly in the mitochondria, but there also exists an alternative synthesis route for CDP-diacylglycerol that takes place in the endoplasmic reticulum. This second route may supplement this pathway. All membrane-localized enzymes are coloured dark green in the image. First, dihydroxyacetone phosphate (or glycerone phosphate) from glycolysis is used by the cytosolic enzyme glycerol-3-phosphate dehydrogenase [NAD(+)] to synthesize sn-glycerol 3-phosphate. Second, the mitochondrial outer membrane enzyme glycerol-3-phosphate acyltransferase esterifies an acyl-group to the sn-1 position of sn-glycerol 3-phosphate to form 1-acyl-sn-glycerol 3-phosphate (lysophosphatidic acid or LPA). Third, the enzyme 1-acyl-sn-glycerol-3-phosphate acyltransferase converts LPA into phosphatidic acid (PA or 1,2-diacyl-sn-glycerol 3-phosphate) by esterifying an acyl-group to the sn-2 position of the glycerol backbone. PA is then transferred to the inner mitochondrial membrane to continue cardiolipin synthesis. Fourth, magnesium-dependent phosphatidate cytidylyltransferase catalyzes the conversion of PA into CDP-diacylglycerol. Fifth, CDP-diacylglycerol--glycerol-3-phosphate 3-phosphatidyltransferase synthesizes phosphatidylglycerophosphate (PGP). Sixth, phosphatidylglycerophosphatase and protein-tyrosine phosphatase dephosphorylates PGP to form phosphatidylglycerol (PG). Last, cardiolipin synthase catalyzes the synthesis of cardiolipin by transferring a phosphatidyl group from a second CDP-diacylglycerol to PG. It requires a divalent metal cation cofactor.

References:
PMID 3027100, PMID 3755721, PMID 3015943, PMID 1721057, PMID 16682971, PMID 16141072